1,3-propanediol biosynthesis (engineered) in an organism or community that the file does not name
Subsystem of Cecum.out.p_ctg.gfa.seq.fa.len.circular.fa.152 (ParkinsonLab/ChickenGIT_modeling), a genome-scale metabolic model of an organism or community that the file does not name. It holds 24 reactions and 4 genes.

1. D-glucose-6-phosphate aldose-ketose-isomerase (rxn00558_c0), EC 5.3.1.9
   D-glucose-6-phosphate <=> D-fructose-6-phosphate  (cytosol)
   Genes: Cecum_out_p_ctg_gfa_seq_fa_len_circular__280568_281899

2. ATP:D-fructose-6-phosphate 1-phosphotransferase (rxn00545_c0), EC 2.7.1.11
   ATP + D-fructose-6-phosphate => H+ + ADP + D-fructose-1,6-bisphosphate  (cytosol)
   Genes: Cecum_out_p_ctg_gfa_seq_fa_len_circular__1034580_1033507 or Cecum_out_p_ctg_gfa_seq_fa_len_circular__607634_606678

3. D-fructose-1,6-bisphosphate D-glyceraldehyde-3-phosphate-lyase (glycerone-phosphate-forming) (rxn00786_c0), EC 4.1.2.13, 4.1.2.7
   D-fructose-1,6-bisphosphate <=> Glyceraldehyde3-phosphate + Glycerone-phosphate  (cytosol)
   Genes: Cecum_out_p_ctg_gfa_seq_fa_len_circular__621410_622273

4. Sedoheptulose 1,7-bisphosphate D-glyceraldehyde-3-phosphate-lyase (rxn01334_c0), EC 4.1.2.13, 4.1.2.7
   Sedoheptulose 1,7-bisphosphate <=> Glycerone-phosphate + D-Erythrose4-phosphate  (cytosol)
   Genes: Cecum_out_p_ctg_gfa_seq_fa_len_circular__621410_622273

5. D-Fructose 1-phosphate D-glyceraldehyde-3-phosphate-lyase (rxn01870_c0), EC 4.1.2.13, 4.1.2.7
   D-fructose-1-phosphate <=> Glycerone-phosphate + D-Glyceraldehyde  (cytosol)
   Genes: Cecum_out_p_ctg_gfa_seq_fa_len_circular__621410_622273

6. beta-D-fructose-1,6-bisphosphate D-glyceraldehyde-3-phosphate-lyase (glycerone-phosphate-forming) (rxn15116_c0), EC 4.1.2.13, 4.1.2.7
   1,6-di-O-phosphonato-beta-D-fructofuranose <=> Glyceraldehyde3-phosphate + Glycerone-phosphate  (cytosol)
   Genes: Cecum_out_p_ctg_gfa_seq_fa_len_circular__621410_622273

7. CTP:D-fructose-6-phosphate 1-phosphotransferase (rxn00554_c0), EC 2.7.1.11
   CTP + D-fructose-6-phosphate => H+ + CDP + D-fructose-1,6-bisphosphate  (cytosol)
   Genes: Cecum_out_p_ctg_gfa_seq_fa_len_circular__1034580_1033507 or Cecum_out_p_ctg_gfa_seq_fa_len_circular__607634_606678

8. UTP:D-fructose-6-phosphate 1-phosphotransferase (rxn00556_c0), EC 2.7.1.11
   UTP + D-fructose-6-phosphate => H+ + UDP + D-fructose-1,6-bisphosphate  (cytosol)
   Genes: Cecum_out_p_ctg_gfa_seq_fa_len_circular__1034580_1033507 or Cecum_out_p_ctg_gfa_seq_fa_len_circular__607634_606678

9. ITP:D-fructose-6-phosphate 1-phosphotransferase (rxn00557_c0), EC 2.7.1.11
   ITP + D-fructose-6-phosphate => H+ + IDP + D-fructose-1,6-bisphosphate  (cytosol)
   Genes: Cecum_out_p_ctg_gfa_seq_fa_len_circular__1034580_1033507 or Cecum_out_p_ctg_gfa_seq_fa_len_circular__607634_606678

10. beta-D-Glucose 6-phosphate ketol-isomerase (rxn02380_c0), EC 5.3.1.9
   beta-D-Glucose 6-phosphate <=> D-fructose-6-phosphate  (cytosol)
   Genes: Cecum_out_p_ctg_gfa_seq_fa_len_circular__280568_281899

11. ATP:Sedoheptulose 7-phosphate 1-phosphotransferase (rxn01343_c0), EC 2.7.1.11
   ATP + Sedoheptulose7-phosphate => H+ + ADP + Sedoheptulose 1,7-bisphosphate  (cytosol)
   Genes: Cecum_out_p_ctg_gfa_seq_fa_len_circular__1034580_1033507 or Cecum_out_p_ctg_gfa_seq_fa_len_circular__607634_606678

12. CTP:Sedoheptulose 7-phosphate 1-phosphotransferase (rxn01346_c0), EC 2.7.1.11
   CTP + Sedoheptulose7-phosphate => H+ + CDP + Sedoheptulose 1,7-bisphosphate  (cytosol)
   Genes: Cecum_out_p_ctg_gfa_seq_fa_len_circular__1034580_1033507 or Cecum_out_p_ctg_gfa_seq_fa_len_circular__607634_606678

13. UTP:Sedoheptulose 7-phosphate 1-phosphotransferase (rxn01347_c0), EC 2.7.1.11
   UTP + Sedoheptulose7-phosphate => H+ + UDP + Sedoheptulose 1,7-bisphosphate  (cytosol)
   Genes: Cecum_out_p_ctg_gfa_seq_fa_len_circular__1034580_1033507 or Cecum_out_p_ctg_gfa_seq_fa_len_circular__607634_606678

14. ITP:Sedoheptulose 7-phosphate 1-phosphotransferase (rxn01348_c0), EC 2.7.1.11
   ITP + Sedoheptulose7-phosphate => H+ + IDP + Sedoheptulose 1,7-bisphosphate  (cytosol)
   Genes: Cecum_out_p_ctg_gfa_seq_fa_len_circular__1034580_1033507 or Cecum_out_p_ctg_gfa_seq_fa_len_circular__607634_606678

15. alpha-D-Glucose 6-phosphate ketol-isomerase (rxn01977_c0), EC 5.3.1.9
   D-glucose-6-phosphate <=> beta-D-Glucose 6-phosphate  (cytosol)
   Genes: Cecum_out_p_ctg_gfa_seq_fa_len_circular__280568_281899

16. ATP:D-tagatose-6-phosphate 1-phosphotransferase (rxn02314_c0), EC 2.7.1.11
   ATP + D-Tagatose 6-phosphate => H+ + ADP + D-Tagatose 1,6-biphosphate  (cytosol)
   Genes: Cecum_out_p_ctg_gfa_seq_fa_len_circular__1034580_1033507 or Cecum_out_p_ctg_gfa_seq_fa_len_circular__607634_606678

17. CTP:D-Tagatose 6-phosphate 1-phosphotransferase (rxn02315_c0), EC 2.7.1.11
   CTP + D-Tagatose 6-phosphate => H+ + CDP + D-Tagatose 1,6-biphosphate  (cytosol)
   Genes: Cecum_out_p_ctg_gfa_seq_fa_len_circular__1034580_1033507 or Cecum_out_p_ctg_gfa_seq_fa_len_circular__607634_606678

18. UTP:D-Tagatose 6-phosphate 1-phosphotransferase (rxn02316_c0), EC 2.7.1.11
   UTP + D-Tagatose 6-phosphate => H+ + UDP + D-Tagatose 1,6-biphosphate  (cytosol)
   Genes: Cecum_out_p_ctg_gfa_seq_fa_len_circular__1034580_1033507 or Cecum_out_p_ctg_gfa_seq_fa_len_circular__607634_606678

19. ITP:D-Tagatose 6-phosphate 1-phosphotransferase (rxn02317_c0), EC 2.7.1.11
   ITP + D-Tagatose 6-phosphate => H+ + IDP + D-Tagatose 1,6-biphosphate  (cytosol)
   Genes: Cecum_out_p_ctg_gfa_seq_fa_len_circular__1034580_1033507 or Cecum_out_p_ctg_gfa_seq_fa_len_circular__607634_606678

20. alpha-D-Glucose 6-phosphate ketol-isomerase (rxn15364_c0), EC 5.3.1.9
   6-O-phosphonato-alpha-D-glucopyranose <=> 6-O-phosphonato-beta-D-fructofuranose  (cytosol)
   Genes: Cecum_out_p_ctg_gfa_seq_fa_len_circular__280568_281899

21. CTP:D-fructose-6-phosphate 1-phosphotransferase (rxn15063_c0), EC 2.7.1.11
   CTP + 6-O-phosphonato-beta-D-fructofuranose => H+ + CDP + 1,6-di-O-phosphonato-beta-D-fructofuranose  (cytosol)
   Genes: Cecum_out_p_ctg_gfa_seq_fa_len_circular__1034580_1033507 or Cecum_out_p_ctg_gfa_seq_fa_len_circular__607634_606678

22. UTP:D-fructose-6-phosphate 1-phosphotransferase (rxn15065_c0), EC 2.7.1.11
   UTP + 6-O-phosphonato-beta-D-fructofuranose => H+ + UDP + 1,6-di-O-phosphonato-beta-D-fructofuranose  (cytosol)
   Genes: Cecum_out_p_ctg_gfa_seq_fa_len_circular__1034580_1033507 or Cecum_out_p_ctg_gfa_seq_fa_len_circular__607634_606678

23. ITP:D-fructose-6-phosphate 1-phosphotransferase (rxn15066_c0), EC 2.7.1.11
   ITP + 6-O-phosphonato-beta-D-fructofuranose => H+ + IDP + 1,6-di-O-phosphonato-beta-D-fructofuranose  (cytosol)
   Genes: Cecum_out_p_ctg_gfa_seq_fa_len_circular__1034580_1033507 or Cecum_out_p_ctg_gfa_seq_fa_len_circular__607634_606678

24. ATP:D-fructose-6-phosphate 1-phosphotransferase (rxn15493_c0), EC 2.7.1.11
   ATP + 6-O-phosphonato-beta-D-fructofuranose => H+ + ADP + 1,6-di-O-phosphonato-beta-D-fructofuranose  (cytosol)
   Genes: Cecum_out_p_ctg_gfa_seq_fa_len_circular__1034580_1033507 or Cecum_out_p_ctg_gfa_seq_fa_len_circular__607634_606678